A KEGG organism pathway
Organism: Phycisphaera mikurensis (Prokaryotes > Bacteria > Planctomycetota > Phycisphaera) (part 2 of 6)
Derived from the reference map by orthology, which does not show that the pathway is active here.

## Reaction sequence 10
2) (S)-4-Amino-5-oxopentanoate <=> 5-Aminolevulinate. 5-Aminolevulinate <=> (S)-4-Amino-5-oxopentanoate (R02272, EC 5.4.3.8). Catalysed by glutamate-1-semialdehyde 2,1-aminomutase: hemL (PSMK_05910).
3) 5-Aminolevulinate <=> Porphobilinogen. 2 5-Aminolevulinate <=> Porphobilinogen + 2 H2O (R00036, EC 4.2.1.24). Catalysed by porphobilinogen synthase: hemB (PSMK_26010).
4) Porphobilinogen <=> Hydroxymethylbilane. 4 Porphobilinogen + H2O <=> Hydroxymethylbilane + 4 Ammonia (R00084, EC 2.5.1.61). Catalysed by hydroxymethylbilane synthase: hemC (PSMK_03710).
5) Hydroxymethylbilane <=> Uroporphyrinogen III. Hydroxymethylbilane <=> Uroporphyrinogen III + H2O (R03165, EC 4.2.1.75). Catalysed by uroporphyrinogen III methyltransferase / synthase: cysGA_hemD (PSMK_06790).
6) Uroporphyrinogen III <=> Precorrin 2. 2 S-Adenosyl-L-methionine + Uroporphyrinogen III <=> 2 S-Adenosyl-L-homocysteine + Precorrin 2 (R03194, EC 2.1.1.107). Catalysed by uroporphyrinogen III methyltransferase / synthase: cysGA_hemD.
7) Precorrin 2 <=> Sirohydrochlorin. Precorrin 2 + NAD+ <=> Sirohydrochlorin + NADH + H+ (R03947, EC 1.3.1.76). Catalysed by precorrin-2 dehydrogenase: PSMK_11190.
8) Sirohydrochlorin <=> Siroheme. Siroheme + 2 H+ <=> Fe2+ + Sirohydrochlorin (R02864, EC 4.99.1.4). Catalysed by sirohydrochlorin ferrochelatase: cbiX (PSMK_16590).

## Reaction sequence 11
1) GTP <=> Formamidopyrimidine nucleoside triphosphate. GTP + H2O <=> Formamidopyrimidine nucleoside triphosphate (R00428, EC 3.5.4.16). Catalysed by GTP cyclohydrolase IB: folE2 (PSMK_25630).
2) Formamidopyrimidine nucleoside triphosphate <=> 2,5-Diaminopyrimidine nucleoside triphosphate. Formamidopyrimidine nucleoside triphosphate + H2O <=> 2,5-Diaminopyrimidine nucleoside triphosphate + Formate (R05046, EC 3.5.4.16). Catalysed by GTP cyclohydrolase IB: folE2.
3) 2,5-Diaminopyrimidine nucleoside triphosphate <=> 2,5-Diamino-6-(5'-triphosphoryl-3',4'-trihydroxy-2'-oxopentyl)-amino-4-oxopyrimidine (R05048, EC 3.5.4.16). Catalysed by GTP cyclohydrolase IB: folE2.
4) 2,5-Diamino-6-(5'-triphosphoryl-3',4'-trihydroxy-2'-oxopentyl)-amino-4-oxopyrimidine <=> 7,8-Dihydroneopterin 3'-triphosphate. 7,8-Dihydroneopterin 3'-triphosphate + H2O <=> 2,5-Diamino-6-(5'-triphosphoryl-3',4'-trihydroxy-2'-oxopentyl)-amino-4-oxopyrimidine (R04639, EC 3.5.4.16). Catalysed by GTP cyclohydrolase IB: folE2.
5) 7,8-Dihydroneopterin 3'-triphosphate <=> 6-Carboxy-5,6,7,8-tetrahydropterin. 7,8-Dihydroneopterin 3'-triphosphate + H2O <=> 6-Carboxy-5,6,7,8-tetrahydropterin + Acetaldehyde + Triphosphate (R09959, EC 4.1.2.50). Catalysed by 6-pyruvoyltetrahydropterin/6-carboxytetrahydropterin synthase: PSMK_01030, PSMK_15460, PSMK_29240.
6) 6-Carboxy-5,6,7,8-tetrahydropterin <=> 7-Carboxy-7-carbaguanine. 6-Carboxy-5,6,7,8-tetrahydropterin <=> 7-Carboxy-7-carbaguanine + Ammonia (R10002, EC 4.3.99.3). Catalysed by 7-carboxy-7-deazaguanine synthase: PSMK_05050.
7) 7-Carboxy-7-carbaguanine <=> 7-Cyano-7-carbaguanine. 2 ATP + Ammonia + 7-Carboxy-7-carbaguanine <=> 2 AMP + 2 Diphosphate + 7-Cyano-7-carbaguanine (R09978, EC 6.3.4.20). Catalysed by 7-cyano-7-deazaguanine synthase: queC (PSMK_11710).
8) 7-Cyano-7-carbaguanine <=> 7-Aminomethyl-7-carbaguanine. 7-Aminomethyl-7-carbaguanine + 2 NADP+ <=> 7-Cyano-7-carbaguanine + 2 NADPH + 2 H+ (R07605, EC 1.7.1.13). Catalysed by 7-cyano-7-deazaguanine reductase: queF (PSMK_11720).

## Reaction sequence 12
1) Phosphoenolpyruvate + D-Erythrose 4-phosphate <=> 2-Dehydro-3-deoxy-D-arabino-heptonate 7-phosphate. Phosphoenolpyruvate + D-Erythrose 4-phosphate + H2O <=> 2-Dehydro-3-deoxy-D-arabino-heptonate 7-phosphate + Orthophosphate (R01826, EC 2.5.1.54). Catalysed by 3-deoxy-7-phosphoheptulonate synthase: aroF (PSMK_04220); 3-deoxy-7-phosphoheptulonate synthase: aroF (PSMK_02440).
2) 2-Dehydro-3-deoxy-D-arabino-heptonate 7-phosphate <=> 3-Dehydroquinate. 2-Dehydro-3-deoxy-D-arabino-heptonate 7-phosphate <=> 3-Dehydroquinate + Orthophosphate (R03083, EC 4.2.3.4). Catalysed by 3-dehydroquinate synthase: PSMK_19120, aroB (PSMK_26420).
3) 3-Dehydroquinate <=> 3-Dehydroshikimate. 3-Dehydroquinate <=> 3-Dehydroshikimate + H2O (R03084, EC 4.2.1.10). Catalysed by 3-dehydroquinate dehydratase / shikimate dehydrogenase: aroD_aroE (PSMK_05510).
4) 3-Dehydroshikimate <=> Shikimate. Shikimate + NADP+ <=> 3-Dehydroshikimate + NADPH + H+ (R02413, EC 1.1.1.25). Catalysed by 3-dehydroquinate dehydratase / shikimate dehydrogenase: aroD_aroE.
5) Shikimate <=> Shikimate 3-phosphate. ATP + Shikimate <=> ADP + Shikimate 3-phosphate (R02412, EC 2.7.1.71). Catalysed by shikimate kinase: aroK (PSMK_14240).
6) Shikimate 3-phosphate <=> 5-O-(1-Carboxyvinyl)-3-phosphoshikimate. Phosphoenolpyruvate + Shikimate 3-phosphate <=> Orthophosphate + 5-O-(1-Carboxyvinyl)-3-phosphoshikimate (R03460, EC 2.5.1.19). Catalysed by 3-phosphoshikimate 1-carboxyvinyltransferase: aroA (PSMK_13920).
7) 5-O-(1-Carboxyvinyl)-3-phosphoshikimate <=> Chorismate. 5-O-(1-Carboxyvinyl)-3-phosphoshikimate <=> Chorismate + Orthophosphate (R01714, EC 4.2.3.5). Catalysed by chorismate synthase: aroC (PSMK_07440).

## Reaction sequence 13 (genes listed for only part of it)
1) Geranylgeranyl diphosphate <=> Prephytoene diphosphate. 2 Geranylgeranyl diphosphate <=> Diphosphate + Prephytoene diphosphate (R02065, EC 2.5.1.32). Catalysed by 15-cis-phytoene synthase: crtB (PSMK_19770).
2) Prephytoene diphosphate <=> 15-cis-Phytoene. Prephytoene diphosphate <=> Diphosphate + 15-cis-Phytoene (R04218, EC 2.5.1.32). Catalysed by 15-cis-phytoene synthase: crtB.
3) 15-cis-Phytoene <=> 15,9'-dicis-Phytofluene. Reaction R09653. No gene is listed for this step.
4) 15,9'-dicis-Phytofluene <=> 9,15,9'-tricis-zeta-Carotene. Reaction R09654. No gene is listed for this step.
5) 9,15,9'-tricis-zeta-Carotene <=> 9,9'-dicis-zeta-Carotene. Reaction R09655. No gene is listed for this step.
6) 9,9'-dicis-zeta-Carotene <=> 7,9,9'-tricis-Neurosporene. Reaction R09656. No gene is listed for this step.
7) 7,9,9'-tricis-Neurosporene <=> 7,9,7',9'-tetracis-Lycopene. Reaction R09658. No gene is listed for this step.
8) 7,9,7',9'-tetracis-Lycopene <=> Lycopene. Reaction R07512. No gene is listed for this step.
9) From the product of step 2: 15-cis-Phytoene <=> all-trans-Phytofluene. 15-cis-Phytoene + Acceptor <=> all-trans-Phytofluene + Reduced acceptor (R09692, EC 1.3.99.28, 1.3.99.29, 1.3.99.31). Catalysed by phytoene desaturase: crtI (PSMK_03620).
10) all-trans-Phytofluene <=> all-trans-zeta-Carotene. all-trans-Phytofluene + Acceptor <=> all-trans-zeta-Carotene + Reduced acceptor (R04787, EC 1.3.99.28, 1.3.99.29, 1.3.99.31). Catalysed by phytoene desaturase: crtI.
11) all-trans-zeta-Carotene <=> all-trans-Neurosporene. all-trans-zeta-Carotene + Reduced acceptor + Oxygen <=> all-trans-Neurosporene + 2 H2O + Acceptor (R04798, EC 1.3.99.26, 1.3.99.28, 1.3.99.31). Catalysed by phytoene desaturase: crtI.
12) all-trans-Neurosporene <=> Lycopene. all-trans-Neurosporene + Reduced acceptor + Oxygen <=> Lycopene + Acceptor + 2 H2O (R04800, EC 1.3.99.26, 1.3.99.31). Catalysed by phytoene desaturase: crtI.

## Reaction sequence 14 (genes listed for only part of it)
1) AMP <=> IMP. Reaction R00181. No gene is listed for this step.
2) IMP <=> Inosine. IMP + H2O <=> Inosine + Orthophosphate (R01126, EC 3.1.3.5). Catalysed by 5'/3'-nucleotidase: surE (PSMK_23090).
3) From the substrate of step 1: AMP <=> Adenosine. AMP + H2O <=> Adenosine + Orthophosphate (R00183, EC 3.1.3.5). Catalysed by 5'/3'-nucleotidase: surE.
4) Adenosine <=> Inosine. Adenosine + H2O <=> Inosine + Ammonia (R01560, EC 3.5.4.4). Catalysed by purine-nucleoside/S-methyl-5'-thioadenosine phosphorylase / adenosine deaminase: PSMK_24600.
5) Inosine <=> Hypoxanthine. Inosine + Orthophosphate <=> Hypoxanthine + alpha-D-Ribose 1-phosphate (R01863, EC 2.4.2.1). Catalysed by purine-nucleoside/S-methyl-5'-thioadenosine phosphorylase / adenosine deaminase: PSMK_24600.
6) Hypoxanthine <=> Xanthine. Hypoxanthine + NAD+ + H2O <=> Xanthine + NADH + H+ (R01768, EC 1.17.1.4). Catalysed by xanthine dehydrogenase small subunit: xdhA (PSMK_30650); xanthine dehydrogenase large subunit: xdhB (PSMK_30660).
7) Xanthine <=> Urate. Xanthine + NAD+ + H2O <=> Urate + NADH + H+ (R02103, EC 1.17.1.4). Catalysed by xanthine dehydrogenase small subunit: xdhA; xanthine dehydrogenase large subunit: xdhB.

## Reaction sequence 15
1) IMP <=> Xanthosine 5'-phosphate. IMP + NAD+ + H2O <=> Xanthosine 5'-phosphate + NADH + H+ (R01130, EC 1.1.1.205). Catalysed by IMP dehydrogenase: guaB (PSMK_12620).
2) Xanthosine 5'-phosphate <=> GMP. ATP + Xanthosine 5'-phosphate + Ammonia <=> AMP + Diphosphate + GMP (R01230, EC 6.3.5.2). Catalysed by GMP synthase (glutamine-hydrolysing): guaA (PSMK_22160). Alternatively: ATP + Xanthosine 5'-phosphate + L-Glutamine + H2O <=> AMP + Diphosphate + GMP + L-Glutamate (R01231, EC 6.3.5.2). Catalysed by GMP synthase (glutamine-hydrolysing): guaA.
3) GMP <=> GDP. ATP + GMP <=> ADP + GDP (R00332, EC 2.7.4.8). Catalysed by guanylate kinase: gmk (PSMK_26460).
4) GDP <=> GTP. ATP + GDP <=> ADP + GTP (R00330, EC 2.7.4.6). Catalysed by nucleoside-diphosphate kinase: ndk (PSMK_10720).

## Reaction sequence 16
1) UMP <=> UDP. ATP + UMP <=> ADP + UDP (R00158, EC 2.7.4.22). Catalysed by uridylate kinase: pyrH (PSMK_22410).
2) UDP <=> UTP. ATP + UDP <=> ADP + UTP (R00156, EC 2.7.4.6). Catalysed by nucleoside-diphosphate kinase: ndk.
3) UTP <=> CTP. ATP + UTP + Ammonia <=> ADP + Orthophosphate + CTP (R00571, EC 6.3.4.2). Catalysed by CTP synthase: pyrG (PSMK_27420). Alternatively: ATP + UTP + L-Glutamine + H2O <=> ADP + Orthophosphate + CTP + L-Glutamate (R00573, EC 6.3.4.2). Catalysed by CTP synthase: pyrG.
4) CTP <=> CDP. ATP + CDP <=> ADP + CTP (R00570, EC 2.7.4.6). Catalysed by nucleoside-diphosphate kinase: ndk.

## Reaction sequence 17
1) L-Aspartate <=> Iminoaspartate. L-Aspartate + Oxygen <=> Iminoaspartate + Hydrogen peroxide (R00481, EC 1.4.3.16). Catalysed by L-aspartate oxidase: nadB (PSMK_22770).
2) Iminoaspartate <=> Quinolinate. Quinolinate + 2 H2O + Orthophosphate <=> Iminoaspartate + Glycerone phosphate (R04292, EC 2.5.1.72). Catalysed by quinolinate synthase: nadA (PSMK_28440).
3) Quinolinate <=> Nicotinate D-ribonucleotide. Nicotinate D-ribonucleotide + Diphosphate + CO2 <=> Quinolinate + 5-Phospho-alpha-D-ribose 1-diphosphate (R03348, EC 2.4.2.19). Catalysed by nicotinate-nucleotide pyrophosphorylase (carboxylating): nadC (PSMK_01410).
4) Nicotinate D-ribonucleotide <=> Deamino-NAD+. ATP + Nicotinate D-ribonucleotide <=> Diphosphate + Deamino-NAD+ (R03005, EC 2.7.7.18). Catalysed by nicotinate-nucleotide adenylyltransferase: nadD (PSMK_17190).
5) Deamino-NAD+ <=> NAD+. ATP + Deamino-NAD+ + L-Glutamine + H2O <=> AMP + Diphosphate + NAD+ + L-Glutamate (R00257, EC 6.3.5.1). Catalysed by NAD+ synthase (glutamine-hydrolysing): nadE (PSMK_12010).

## Reaction sequence 18
1) Pantothenate <=> D-4'-Phosphopantothenate. ATP + Pantothenate <=> ADP + D-4'-Phosphopantothenate (R03018, EC 2.7.1.33). Catalysed by type III pantothenate kinase: coaX (PSMK_11780).
2) D-4'-Phosphopantothenate <=> (R)-4'-Phosphopantothenoyl-L-cysteine. CTP + D-4'-Phosphopantothenate + L-Cysteine <=> CMP + Diphosphate + (R)-4'-Phosphopantothenoyl-L-cysteine (R04231, EC 6.3.2.5). Catalysed by phosphopantothenoylcysteine decarboxylase / phosphopantothenate---cysteine ligase: coaB (PSMK_04960).
3) (R)-4'-Phosphopantothenoyl-L-cysteine <=> Pantetheine 4'-phosphate. (R)-4'-Phosphopantothenoyl-L-cysteine <=> Pantetheine 4'-phosphate + CO2 (R03269, EC 4.1.1.36). Catalysed by phosphopantothenoylcysteine decarboxylase / phosphopantothenate---cysteine ligase: coaB.
4) Pantetheine 4'-phosphate <=> Dephospho-CoA. ATP + Pantetheine 4'-phosphate <=> Diphosphate + Dephospho-CoA (R03035, EC 2.7.7.3). Catalysed by pantetheine-phosphate adenylyltransferase: coaD (PSMK_21310).
5) Dephospho-CoA <=> CoA. ATP + Dephospho-CoA <=> ADP + CoA (R00130, EC 2.7.1.24). Catalysed by dephospho-CoA kinase: coaE (PSMK_07350).

## Reaction sequence 19
1) Pimeloyl-[acyl-carrier protein] <=> 8-Amino-7-oxononanoate. Pimeloyl-[acyl-carrier protein] + L-Alanine <=> 8-Amino-7-oxononanoate + Acyl-carrier protein + CO2 (R10124, EC 2.3.1.47). Catalysed by 8-amino-7-oxononanoate synthase: bioF (PSMK_24210).
2) New starting compound: Pimeloyl-CoA <=> 8-Amino-7-oxononanoate. Pimeloyl-CoA + L-Alanine <=> 8-Amino-7-oxononanoate + CoA + CO2 (R03210, EC 2.3.1.47). Catalysed by 8-amino-7-oxononanoate synthase: bioF.
3) 8-Amino-7-oxononanoate <=> 7,8-Diaminononanoate. S-Adenosyl-L-methionine + 8-Amino-7-oxononanoate <=> S-Adenosyl-4-methylthio-2-oxobutanoate + 7,8-Diaminononanoate (R03231, EC 2.6.1.62). Catalysed by adenosylmethionine---8-amino-7-oxononanoate aminotransferase: bioA (PSMK_05500).
4) 7,8-Diaminononanoate <=> Dethiobiotin. ATP + 7,8-Diaminononanoate + CO2 <=> ADP + Orthophosphate + Dethiobiotin (R03182, EC 6.3.3.3). Catalysed by dethiobiotin synthetase: bioD (PSMK_21420).
5) Dethiobiotin <=> Biotin. Dethiobiotin + Sulfur donor + 2 S-Adenosyl-L-methionine + 2 e- + 2 H+ <=> Biotin + 2 L-Methionine + 2 5'-Deoxyadenosine (R01078, EC 2.8.1.6). Catalysed by biotin synthase: bioB (PSMK_16230).

## Reaction sequence 20
1) D-Fructose 6-phosphate <=> D-Mannose 6-phosphate. D-Mannose 6-phosphate <=> D-Fructose 6-phosphate (R00772, EC 5.3.1.8). Catalysed by mannose-6-phosphate isomerase: pmi (PSMK_06150).
2) D-Mannose 6-phosphate <=> D-Mannose 1-phosphate (R01818, EC 5.4.2.8). Catalysed by phosphomannomutase: PSMK_05610, PSMK_27380.
3) D-Mannose 1-phosphate <=> GDP-mannose. GTP + D-Mannose 1-phosphate <=> Diphosphate + GDP-mannose (R00885, EC 2.7.7.13). Catalysed by mannose-1-phosphate guanylyltransferase: PSMK_04680; mannose-1-phosphate guanylyltransferase: PSMK_28660.
4) GDP-mannose <=> GDP-4-dehydro-6-deoxy-D-mannose. GDP-mannose <=> GDP-4-dehydro-6-deoxy-D-mannose + H2O (R00888, EC 4.2.1.47). Catalysed by GDPmannose 4,6-dehydratase: gmd (PSMK_23130).
5) GDP-4-dehydro-6-deoxy-D-mannose <=> GDP-4-amino-4,6-dideoxy-alpha-D-mannose. GDP-4-amino-4,6-dideoxy-alpha-D-mannose + 2-Oxoglutarate <=> GDP-4-dehydro-6-deoxy-D-mannose + L-Glutamate (R10460, EC 2.6.1.102). Catalysed by perosamine synthetase: PSMK_18740, PSMK_22190, PSMK_25250.

## Reaction sequence 21
1) IMP <=> N6-(1,2-Dicarboxyethyl)-AMP. GTP + IMP + L-Aspartate <=> GDP + Orthophosphate + N6-(1,2-Dicarboxyethyl)-AMP (R01135, EC 6.3.4.4). Catalysed by adenylosuccinate synthase: purA (PSMK_01010).
2) N6-(1,2-Dicarboxyethyl)-AMP <=> AMP. N6-(1,2-Dicarboxyethyl)-AMP <=> Fumarate + AMP (R01083, EC 4.3.2.2). Catalysed by adenylosuccinate lyase: purB.
3) AMP <=> ADP. ATP + AMP <=> 2 ADP (R00127, EC 2.7.4.3). Catalysed by adenylate kinase: adk (PSMK_11260), PSMK_11820.
4) ADP <=> ATP. ATP + NDP <=> ADP + Nucleoside triphosphate (R00331, EC 2.7.4.6). Catalysed by nucleoside-diphosphate kinase: ndk.

## Reaction sequence 22
1) D-Ribulose 5-phosphate <=> D-Arabinose 5-phosphate. D-Arabinose 5-phosphate <=> D-Ribulose 5-phosphate (R01530, EC 5.3.1.13). Catalysed by arabinose-5-phosphate isomerase: PSMK_25700.
2) D-Arabinose 5-phosphate <=> 3-Deoxy-D-manno-octulosonate 8-phosphate. 3-Deoxy-D-manno-octulosonate 8-phosphate + Orthophosphate <=> Phosphoenolpyruvate + D-Arabinose 5-phosphate + H2O (R03254, EC 2.5.1.55). Catalysed by 2-dehydro-3-deoxyphosphooctonate aldolase (KDO 8-P synthase): kdsA (PSMK_16120).
3) 3-Deoxy-D-manno-octulosonate 8-phosphate <=> 3-Deoxy-D-manno-octulosonate. 3-Deoxy-D-manno-octulosonate 8-phosphate + H2O <=> 3-Deoxy-D-manno-octulosonate + Orthophosphate (R03350, EC 3.1.3.45). Catalysed by 3-deoxy-D-manno-octulosonate 8-phosphate phosphatase (KDO 8-P phosphatase): kdsC (PSMK_25690).
4) 3-Deoxy-D-manno-octulosonate <=> CMP-3-deoxy-D-manno-octulosonate. CTP + 3-Deoxy-D-manno-octulosonate <=> Diphosphate + CMP-3-deoxy-D-manno-octulosonate (R03351, EC 2.7.7.38). Catalysed by 3-deoxy-manno-octulosonate cytidylyltransferase (CMP-KDO synthetase): kdsB (PSMK_04380).

## Reaction sequence 23
1) Glycine + Lipoylprotein <=> [Protein]-S8-aminomethyldihydrolipoyllysine + CO2 (R03425, EC 1.4.4.2). Catalysed by glycine cleavage system P protein (glycine dehydrogenase): gcvP (PSMK_23660).
2) [Protein]-S8-aminomethyldihydrolipoyllysine + Tetrahydrofolate <=> Dihydrolipoylprotein + 5,10-Methylenetetrahydrofolate + Ammonia (R04125, EC 2.1.2.10). Catalysed by glycine cleavage system T protein (aminomethyltransferase): gcvT (PSMK_21250).
3) Dihydrolipoylprotein <=> Lipoylprotein. Dihydrolipoylprotein + NAD+ <=> Lipoylprotein + NADH + H+ (R03815, EC 1.8.1.4). Catalysed by dihydrolipoyl dehydrogenase: lpd.
4) From the substrate of step 2: Glycine + Tetrahydrofolate <=> Ammonia + 5,10-Methylenetetrahydrofolate. Glycine + Tetrahydrofolate + NAD+ <=> 5,10-Methylenetetrahydrofolate + Ammonia + CO2 + NADH + H+ (R01221, EC 1.4.1.27). Catalysed by glycine cleavage system P protein (glycine dehydrogenase): gcvP; dihydrolipoyl dehydrogenase: lpd; glycine cleavage system T protein (aminomethyltransferase): gcvT; glycine cleavage system H protein: gcvH (PSMK_31080).

## Reaction sequence 24
1) 3-Methyl-2-oxobutanoic acid + Acetyl-CoA <=> alpha-Isopropylmalate. alpha-Isopropylmalate + CoA <=> Acetyl-CoA + 3-Methyl-2-oxobutanoic acid + H2O (R01213, EC 2.3.3.13). Catalysed by 2-isopropylmalate synthase: PSMK_24180, leuA (PSMK_26540).
2) alpha-Isopropylmalate => (2R,3S)-3-Isopropylmalate. alpha-Isopropylmalate <=> 2-Isopropylmaleate + H2O (R03968, EC 4.2.1.33). Catalysed by 3-isopropylmalate/(R)-2-methylmalate dehydratase large subunit: leuC (PSMK_18430); 3-isopropylmalate/(R)-2-methylmalate dehydratase small subunit: leuD (PSMK_07180). Then: (2R,3S)-3-Isopropylmalate <=> 2-Isopropylmaleate + H2O (R04001, EC 4.2.1.33). Catalysed by 3-isopropylmalate/(R)-2-methylmalate dehydratase large subunit: leuC; 3-isopropylmalate/(R)-2-methylmalate dehydratase small subunit: leuD.
3) (2R,3S)-3-Isopropylmalate <=> 4-Methyl-2-oxopentanoate. (2R,3S)-3-Isopropylmalate + NAD+ <=> (2S)-2-Isopropyl-3-oxosuccinate + NADH + H+ (R04426, EC 1.1.1.85). Catalysed by 3-isopropylmalate dehydrogenase: leuB (PSMK_29260). Then: 4-Methyl-2-oxopentanoate + CO2 <=> (2S)-2-Isopropyl-3-oxosuccinate (R01652). Non-enzymatic.

## Reaction sequence 25 (genes listed for only part of it)
1) Acetyl-CoA <=> Malonyl-CoA. ATP + Acetyl-CoA + HCO3- <=> ADP + Orthophosphate + Malonyl-CoA (R00742, EC 6.4.1.2). Catalysed by acetyl-CoA carboxylase, biotin carboxylase subunit: accC (PSMK_21030); acetyl-CoA carboxylase carboxyl transferase subunit alpha: accA (PSMK_05800); acetyl-CoA carboxylase carboxyl transferase subunit beta: accD (PSMK_10710); acetyl-CoA carboxylase biotin carboxyl carrier protein: accB (PSMK_21040).
2) Malonyl-CoA <=> Malonyl-[acyl-carrier protein]. Malonyl-CoA + Acyl-carrier protein <=> CoA + Malonyl-[acyl-carrier protein] (R01626, EC 2.3.1.39). Catalysed by [acyl-carrier-protein] S-malonyltransferase: fabD (PSMK_17270).
3) From the substrate of step 1: Acetyl-CoA <=> Acetyl-[acyl-carrier protein]. Reaction R01624. No gene is listed for this step.
4) Acetyl-[acyl-carrier protein] + Malonyl-[acyl-carrier protein] <=> Acetoacetyl-[acp]. Reaction R04355 (fabF, PSMK_30840), as in step 1 of reaction sequence 1.
* Alternative to steps 3-4: Acetyl-CoA + Malonyl-[acyl-carrier protein] <=> Acetoacetyl-[acp]. Acetyl-CoA + Malonyl-[acyl-carrier protein] <=> Acetoacetyl-[acp] + CoA + CO2 (R10707, EC 2.3.1.180). Catalysed by 3-oxoacyl-[acyl-carrier-protein] synthase III: fabH (PSMK_17280).

## Reaction sequence 26
1) D-Glucose 1-phosphate <=> dTDP-glucose. dTTP + D-Glucose 1-phosphate <=> Diphosphate + dTDP-glucose (R02328, EC 2.7.7.24). Catalysed by glucose-1-phosphate thymidylyltransferase: rmlA (PSMK_04330).
2) dTDP-glucose <=> dTDP-4-oxo-6-deoxy-D-glucose. dTDP-glucose <=> dTDP-4-oxo-6-deoxy-D-glucose + H2O (R06513, EC 4.2.1.46). Catalysed by dTDP-glucose 4,6-dehydratase: rmlB (PSMK_04210).
3) dTDP-4-oxo-6-deoxy-D-glucose <=> dTDP-4-dehydro-beta-L-rhamnose (R06514, EC 5.1.3.13). Catalysed by dTDP-4-dehydrorhamnose 3,5-epimerase: rmlC (PSMK_02750), rmlC (PSMK_04190).
4) dTDP-4-dehydro-beta-L-rhamnose <=> dTDP-L-rhamnose. dTDP-L-rhamnose + NADP+ <=> dTDP-4-dehydro-beta-L-rhamnose + NADPH + H+ (R02777, EC 1.1.1.133). Catalysed by dTDP-4-dehydrorhamnose reductase: rmlD (PSMK_04200), rmlD (PSMK_26490).

## Reaction sequence 27
1) Octanoyl-[acp] <=> [Lipoyl-carrier protein E2]-N6-octanoyl-L-lysine. Octanoyl-[acp] + Lipoyl-carrier protein E2 <=> [Lipoyl-carrier protein E2]-N6-octanoyl-L-lysine + Acyl-carrier protein (R12427, EC 2.3.1.181). Catalysed by lipoyl(octanoyl) transferase: lipB (PSMK_26530).
2) [Lipoyl-carrier protein E2]-N6-octanoyl-L-lysine <=> Enzyme N6-(dihydrolipoyl)lysine. [Lipoyl-carrier protein E2]-N6-octanoyl-L-lysine + [Fe-S] cluster scaffold protein carrying a [4Fe-4S]2+ cluster + 2 S-Adenosyl-L-methionine + 2 Reduced [2Fe-2S] ferredoxin + 8 H+ <=> Enzyme N6-(dihydrolipoyl)lysine + [Fe-S] cluster scaffold protein + 2 Hydrogen sulfide + 4 Fe2+ + 2 L-Methionine + 2 5'-Deoxyadenosine + 2 Oxidized [2Fe-2S] ferredoxin (R12423, EC 2.8.1.8). Catalysed by lipoyl synthase: lipA (PSMK_06200).
3) From the substrate of step 1: Octanoyl-[acp] <=> [Glycine cleavage system H]-N6-octanoyl-L-lysine. Octanoyl-[acp] + Glycine cleavage system H <=> [Glycine cleavage system H]-N6-octanoyl-L-lysine + Acyl-carrier protein (R12428, EC 2.3.1.181). Catalysed by lipoyl(octanoyl) transferase: lipB.
4) [Glycine cleavage system H]-N6-octanoyl-L-lysine <=> Dihydrolipoylprotein. [Glycine cleavage system H]-N6-octanoyl-L-lysine + [Fe-S] cluster scaffold protein carrying a [4Fe-4S]2+ cluster + 2 S-Adenosyl-L-methionine + 2 Reduced [2Fe-2S] ferredoxin + 8 H+ <=> Dihydrolipoylprotein + [Fe-S] cluster scaffold protein + 2 Hydrogen sulfide + 4 Fe2+ + 2 L-Methionine + 2 5'-Deoxyadenosine + 2 Oxidized [2Fe-2S] ferredoxin (R12424, EC 2.8.1.8). Catalysed by lipoyl synthase: lipA.

## Reaction sequence 28
1) GMP <=> Guanosine. GMP + H2O <=> Guanosine + Orthophosphate (R01227, EC 3.1.3.5). Catalysed by 5'/3'-nucleotidase: surE.
2) Guanosine <=> Guanine. Guanosine + Orthophosphate <=> Guanine + alpha-D-Ribose 1-phosphate (R02147, EC 2.4.2.1). Catalysed by purine-nucleoside/S-methyl-5'-thioadenosine phosphorylase / adenosine deaminase: PSMK_24600.
3) Guanine <=> Xanthine. Guanine + H2O <=> Xanthine + Ammonia (R01676, EC 3.5.4.3). Catalysed by guanine deaminase: guaD (PSMK_02890).
4) Xanthine <=> Urate. Reaction R02103 (xdhA, xdhB), as in step 7 of reaction sequence 14.

## Reaction sequence 29
1) L-Glutamate <=> L-Glutamyl 5-phosphate. ATP + L-Glutamate <=> ADP + L-Glutamyl 5-phosphate (R00239, EC 2.7.2.11). Catalysed by glutamate 5-kinase: proB (PSMK_14950).
2) L-Glutamyl 5-phosphate <=> L-Glutamate 5-semialdehyde. L-Glutamate 5-semialdehyde + Orthophosphate + NADP+ <=> L-Glutamyl 5-phosphate + NADPH + H+ (R03313, EC 1.2.1.41). Catalysed by glutamate-5-semialdehyde dehydrogenase: proA (PSMK_18520).
3) L-Glutamate 5-semialdehyde <=> (S)-1-Pyrroline-5-carboxylate. L-Glutamate 5-semialdehyde <=> (S)-1-Pyrroline-5-carboxylate + H2O (R03314). Non-enzymatic.
4) (S)-1-Pyrroline-5-carboxylate <=> L-Proline. L-Proline + NADP+ <=> (S)-1-Pyrroline-5-carboxylate + NADPH + H+ (R01251, EC 1.5.1.2). Catalysed by pyrroline-5-carboxylate reductase: proC (PSMK_15120).

## Reaction sequence 30
1) Pyruvate + Thiamin diphosphate => 2-(alpha-Hydroxyethyl)thiamine diphosphate. Pyruvate + Thiamin diphosphate <=> 2-(alpha-Hydroxyethyl)thiamine diphosphate + CO2 (R00014, EC 1.2.4.1, 2.2.1.6). Catalysed by pyruvate dehydrogenase E1 component subunit alpha: pdhA (PSMK_00290); pyruvate dehydrogenase E1 component subunit beta: pdhB (PSMK_00250); acetolactate synthase I/II/III large subunit: ilvB; acetolactate synthase I/III small subunit: ilvN.
2) 2-(alpha-Hydroxyethyl)thiamine diphosphate + Enzyme N6-(lipoyl)lysine <=> [Dihydrolipoyllysine-residue acetyltransferase] S-acetyldihydrolipoyllysine + Thiamin diphosphate (R03270, EC 1.2.4.1). Catalysed by pyruvate dehydrogenase E1 component subunit alpha: pdhA; pyruvate dehydrogenase E1 component subunit beta: pdhB.
3) [Dihydrolipoyllysine-residue acetyltransferase] S-acetyldihydrolipoyllysine => Acetyl-CoA + Enzyme N6-(dihydrolipoyl)lysine. Acetyl-CoA + Enzyme N6-(dihydrolipoyl)lysine <=> CoA + [Dihydrolipoyllysine-residue acetyltransferase] S-acetyldihydrolipoyllysine (R02569, EC 2.3.1.12). Catalysed by pyruvate dehydrogenase E2 component (dihydrolipoyllysine-residue acetyltransferase): pdhC (PSMK_12640).
* Alternative to steps 1-3: Pyruvate <=> Acetyl-CoA. Pyruvate + CoA + NAD+ <=> Acetyl-CoA + CO2 + NADH + H+ (R00209, EC 1.2.1.104). Catalysed by pyruvate dehydrogenase E1 component subunit alpha: pdhA; pyruvate dehydrogenase E1 component subunit beta: pdhB; dihydrolipoyl dehydrogenase: lpd; pyruvate dehydrogenase E2 component (dihydrolipoyllysine-residue acetyltransferase): pdhC. Alternatively: 2 Reduced ferredoxin + Acetyl-CoA + CO2 + 2 H+ <=> 2 Oxidized ferredoxin + Pyruvate + CoA (R01196, EC 1.2.7.11). Catalysed by 2-oxoglutarate/2-oxoacid ferredoxin oxidoreductase subunit alpha: PSMK_18610; 2-oxoglutarate/2-oxoacid ferredoxin oxidoreductase subunit beta: PSMK_18090.
4) Enzyme N6-(dihydrolipoyl)lysine <=> Enzyme N6-(lipoyl)lysine. Reaction R07618 (lpd), as in step 6 of reaction sequence 2.

## Reaction sequence 31
1) Phosphatidylethanolamine <=> Phosphatidyl-N-methylethanolamine. S-Adenosyl-L-methionine + Phosphatidylethanolamine <=> S-Adenosyl-L-homocysteine + Phosphatidyl-N-methylethanolamine (R02056, EC 2.1.1.17). Catalysed by phosphatidylethanolamine/phosphatidyl-N-methylethanolamine N-methyltransferase: pmtA (PSMK_14180).
2) Phosphatidyl-N-methylethanolamine <=> Phosphatidyl-N-dimethylethanolamine. S-Adenosyl-L-methionine + Phosphatidyl-N-methylethanolamine <=> S-Adenosyl-L-homocysteine + Phosphatidyl-N-dimethylethanolamine (R03424, EC 2.1.1.71). Catalysed by phosphatidylethanolamine/phosphatidyl-N-methylethanolamine N-methyltransferase: pmtA.
3) Phosphatidyl-N-dimethylethanolamine <=> Phosphatidylcholine. S-Adenosyl-L-methionine + Phosphatidyl-N-dimethylethanolamine <=> S-Adenosyl-L-homocysteine + Phosphatidylcholine (R01320, EC 2.1.1.71). Catalysed by phosphatidylethanolamine/phosphatidyl-N-methylethanolamine N-methyltransferase: pmtA.

## Reaction sequence 32
1) Phosphatidate <=> CDP-diacylglycerol. CTP + Phosphatidate <=> Diphosphate + CDP-diacylglycerol (R01799, EC 2.7.7.41). Catalysed by phosphatidate cytidylyltransferase: cdsA (PSMK_16380).
2) CDP-diacylglycerol <=> Phosphatidylserine. CDP-diacylglycerol + L-Serine <=> CMP + Phosphatidylserine (R01800, EC 2.7.8.8). Catalysed by CDP-diacylglycerol---serine O-phosphatidyltransferase: pssA (PSMK_02530).
3) Phosphatidylserine <=> Phosphatidylethanolamine. Phosphatidylserine <=> Phosphatidylethanolamine + CO2 (R02055, EC 4.1.1.65). Catalysed by phosphatidylserine decarboxylase: psd (PSMK_23280).

## Reaction sequence 33
1) Carbamoyl phosphate + L-Ornithine <=> L-Citrulline. Carbamoyl phosphate + L-Ornithine <=> Orthophosphate + L-Citrulline (R01398, EC 2.1.3.3). Catalysed by ornithine carbamoyltransferase: argF (PSMK_18190).
2) L-Citrulline + L-Aspartate <=> N-(L-Arginino)succinate. ATP + L-Citrulline + L-Aspartate <=> AMP + Diphosphate + N-(L-Arginino)succinate (R01954, EC 6.3.4.5). Catalysed by argininosuccinate synthase: argG (PSMK_17560).
3) N-(L-Arginino)succinate <=> L-Arginine + Fumarate. N-(L-Arginino)succinate <=> Fumarate + L-Arginine (R01086, EC 4.3.2.1). Catalysed by argininosuccinate lyase: argH (PSMK_17240).

## Reaction sequence 34
1) L-Serine <=> O-Acetyl-L-serine. L-Serine + Acetyl-CoA <=> O-Acetyl-L-serine + CoA (R00586, EC 2.3.1.30). Catalysed by serine O-acetyltransferase: PSMK_04010, cysE (PSMK_17640).
2) O-Acetyl-L-serine + Hydrogen sulfide <=> L-Cysteine. O-Acetyl-L-serine + Hydrogen sulfide <=> L-Cysteine + Acetate (R00897, EC 2.5.1.47). Catalysed by cysteine synthase: cysK (PSMK_02150).

## Reaction sequence 35
1) Nitrate <=> Nitrite. Nitrite + H2O + 2 Oxidized ferredoxin <=> Nitrate + 2 Reduced ferredoxin (R00791, EC 1.7.7.2). Catalysed by ferredoxin-nitrate reductase: PSMK_20350.
2) Nitrite <=> Ammonia. Ammonia + 2 H2O + 6 Oxidized ferredoxin <=> Nitrite + 6 Reduced ferredoxin + 6 H+ (R00790, EC 1.7.7.1). Catalysed by ferredoxin-nitrite reductase: PSMK_20410.

## Reaction sequence 36
1) UDP-glucose <=> UDP-glucuronate. UDP-glucose + H2O + 2 NAD+ <=> UDP-glucuronate + 2 NADH + 2 H+ (R00286, EC 1.1.1.22). Catalysed by UDPglucose 6-dehydrogenase: ugd (PSMK_01450).
2) UDP-glucuronate <=> UDP-D-galacturonate (R01385, EC 5.1.3.6). Catalysed by UDP-glucuronate 4-epimerase: PSMK_27050.

## Reaction sequence 37
1) Acetyl-CoA <=> Pyruvate. Reaction R01196 (PSMK_18610, PSMK_18090), as in the alternative to steps 1-3 of reaction sequence 30.
2) Pyruvate <=> Phosphoenolpyruvate. ATP + Pyruvate + Orthophosphate <=> AMP + Phosphoenolpyruvate + Diphosphate (R00206, EC 2.7.9.1). Catalysed by pyruvate, orthophosphate dikinase: ppdK (PSMK_09590).
3) Phosphoenolpyruvate <=> Oxaloacetate. Orthophosphate + Oxaloacetate <=> H2O + Phosphoenolpyruvate + CO2 (R00345, EC 4.1.1.31). Catalysed by phosphoenolpyruvate carboxylase: ppc (PSMK_06220).
* Alternative to steps 2-3: Pyruvate <=> Oxaloacetate. ATP + Pyruvate + HCO3- <=> ADP + Orthophosphate + Oxaloacetate (R00344, EC 6.4.1.1). Catalysed by pyruvate carboxylase subunit B: PSMK_15670.
4) Oxaloacetate <=> (S)-Malate. Reaction R00342 (mdh), as in step 10 of reaction sequence 2.
5) (S)-Malate <=> Fumarate. Reaction R01082 (fumC), as in step 9 of reaction sequence 2.
6) Fumarate <=> Succinate. Reaction R02164 (sdhA, sdhB, sdhC), as in step 8 of reaction sequence 2.
7) Succinate <=> Succinyl-CoA. Reaction R00405 (sucD, sucC), as in step 7 of reaction sequence 2.
8) Succinyl-CoA <=> 2-Oxoglutarate. Reaction R01197 (PSMK_18610, PSMK_18090), as in the alternative to steps 4-5 of reaction sequence 2.
9) 2-Oxoglutarate <=> Isocitrate. Reaction R00267 (icd), as in step 3 of reaction sequence 2.
10) Isocitrate <=> cis-Aconitate. Reaction R01900 (acnA), as in step 2 of reaction sequence 2.
11) cis-Aconitate <=> Citrate. Reaction R01325 (acnA), as in step 2 of reaction sequence 2.

Name of this pathway: Metabolic pathways - Phycisphaera mikurensis
KEGG pathway phm01100
